One carbon pool by folate in Massilia sp. WF1
Subsystem of 1406431.0 (lanl/friendlyNets), a genome-scale metabolic model of Massilia sp. WF1. It holds 8 reactions and 7 genes.
The model file names no subsystems; reactions are grouped by the subsystem or pathway that their identifiers have in BiGG, VMH, KEGG or MetaCyc, so a group may be only a fragment of its pathway.

reaction | equation | compartment | EC | gene rule | PMID
5-methyltetrahydrofolate:NADP+ oxidoreductase | 5-Methyltetrahydrofolate + NADP <=> 5-10-Methylenetetrahydrofolate + NADPH + H+ | cytosol | 1.5.1.20 | WP_052234180.1 | -
5,10-methylenetetrahydrofolate:NADP+ oxidoreductase | NADP + 5-10-Methylenetetrahydrofolate <=> 5-10-Methenyltetrahydrofolate + NADPH | cytosol | 1.5.1.5 | WP_052233273.1 | -
5,10-Methenyltetrahydrofolate 5-hydrolase(decyclizing) | H2O + 5-10-Methenyltetrahydrofolate <=> H+ + 10-Formyltetrahydrofolate | cytosol | 3.5.4.9 | WP_052233273.1 | -
rxn03005 | N-Formyl-GAR + 2 H+ + Tetrahydrofolate <=> GAR + H2O + 5-10-Methenyltetrahydrofolate | cytosol | 2.1.2.2 | WP_047826824.1 | -
S-Aminomethyldihydrolipoylprotein:(6S)-tetrahydrofolate aminomethyltransferase (ammonia-forming) | H2O + 5-10-Methenyltetrahydrofolate <=> H+ + 5-Formyltetrahydrofolate | cytosol | 2.1.2.10 | WP_047823005.1 | -
5-Formyltetrahydrofolate cyclo-ligase (ADP-forming) | 5-Formyltetrahydrofolate + ATP => ADP + Phosphate + 5-10-Methenyltetrahydrofolate | cytosol | 6.3.3.2 | WP_229411243.1 | -
5,6,7,8-Tetrahydrofolate:NADP+ oxidoreductase | NADP + Tetrahydrofolate <=> NADPH + H+ + Dihydrofolate | cytosol | 1.5.1.3 | WP_047825936.1 or WP_052234163.1 | -
Dihydrofolate:NADP+ oxidoreductase | Dihydrofolate + NADP <=> Folate + NADPH + H+ | cytosol | 1.5.1.3 | WP_047825936.1 or WP_052234163.1 | -

Genes: WP_052234180.1, WP_052233273.1, WP_229411243.1, WP_047826824.1, WP_047823005.1, WP_047825936.1, WP_052234163.1